Biosynthesis of type II polyketide products in Listeria monocytogenes SLCC7179
Subsystem of Path2Models BMID000000142397, a genome-scale metabolic model of Listeria monocytogenes SLCC7179. It holds 1 reaction and 1 gene.
The model assigns no subsystems; reactions are grouped by the KEGG pathway of their KEGG reaction, so a group may be only a fragment of its pathway. Arrows are two-way because the pipeline did not curate directions.

reaction | equation | compartment | EC | gene rule | PMID
FMNH2:NAD+ oxidoreductase | 2 H(+) + NADH(2-) + flavin mononucleotide <-> FMNH2 + NAD(+) | intracellular | 1.5.1.-, 1.5.1.29, 1.5.1.39, 1.5.1.41, 1.5.1.42 | LMOSLCC7179_2265 | -